Inositol phosphate metabolism in Enterococcus faecalis T20
Subsystem of AGORA2 Enterococcus faecalis T20, a genome-scale metabolic model of Enterococcus faecalis T20, version 2.01. It holds 3 reactions and 1 gene.

1. Myo-Inositol 1-Phosphatase (MI1PP), EC 3.1.3.25
   H2O + 1D-myo-inositol 1-phosphate(2-) -> myo-inositol + phosphate  (cytosol)
   Genes: WMA_RS12615

2. Myo-Inositol 3-Phosphatase (MI3PP), EC 3.1.3.25
   H2O + 1D-myo-inositol 3-phosphate(2-) -> myo-inositol + phosphate  (cytosol)
   Genes: WMA_RS12615

3. Myo-Inositol 4-Phosphatase (MI4PP), EC 3.1.3.25
   H2O + 1D-myo-inositol 4-phosphate(2-) -> myo-inositol + phosphate  (cytosol)
   Genes: WMA_RS12615